One subsystem of AGORA2 Mycobacterium abscessus subsp bolletii 50594, a genome-scale metabolic model of Mycobacterium abscessus subsp bolletii 50594, version 2.01: 11 reactions and 26 genes.
Reactions are grouped by the subsystem they have in other AGORA2 strains.

1. aldehyde dehydrogenase (aminoacetaldehyde, nad[c]), EC 1.2.1.3
   Aminoacetaldehyde + H2O + NAD+ <-> Glycine + 2 H+ + NADH  (cytoplasm)
   Genes: MASS_RS04460 or MASS_RS14565 or MASS_RS23195 or MASS_RS22885 or MASS_RS20965 or MASS_RS05045 or MASS_RS13990 or MASS_RS06420 or MASS_RS24365 or MASS_RS23485

2. 2-Oxogluterate synthase, EC 1.2.4.2, 1.8.1.4, 2.3.1.61
   CO2 + NADH + Succinyl-CoA -> 2-Oxoglutarate + CoA + NAD+  (cytoplasm)
   Genes: MASS_RS07240 or MASS_RS07240

3. alcohol dehydrogenase (glycerol), EC 1.1.1.1
   D-Glyceraldehyde + H+ + NADH <-> Glycerol + NAD+  (cytoplasm)
   Genes: MASS_RS17015 or MASS_RS24125 or MASS_RS12845 or MASS_RS05100 or MASS_RS23260

4. Dihydroxyacetone phosphotransferase, EC 2.7.1.121
   glycerone + Phosphoenolpyruvate -> Dihydroxyacetone phosphate + Pyruvate  (cytoplasm)
   Genes: MASS_RS00990

5. pyruvate oxidase, EC 1.2.2.2
   H2O + Pyruvate + Ubiquinone-8 -> Acetate + CO2 + Ubiquinol-8  (cytoplasm)
   Genes: MASS_RS00705 or MASS_RS25155

6. acetate kinase, EC 2.7.2.1
   Acetate + ATP <-> Acetyl phosphate + ADP  (cytoplasm)
   Genes: MASS_RS21615

7. acylphosphatase (2), EC 3.6.1.7
   Acetyl phosphate + H2O -> Acetate + H+ + phosphate  (cytoplasm)
   Genes: MASS_RS27130

8. phosphotransacetylase, EC 2.3.1.8
   Acetyl-CoA + phosphate <-> Acetyl phosphate + CoA  (cytoplasm)
   Genes: MASS_RS21620

9. Lactaldehyde Dehydrogenase, EC 1.2.1.22
   H2O + (S)-lactaldehyde + NAD+ -> 2 H+ + L-lactate + NADH  (cytoplasm)
   Genes: MASS_RS18620

10. Hydroxyacylglutathione Hydrolase, EC 3.1.2.6
   H2O + (R)-S-lactoylglutathionate(1-) -> Reduced glutathione + H+ + D-lactate  (cytoplasm)
   Genes: MASS_RS14400 or MASS_RS21170

11. Lactoylglutathione Lyase, EC 4.4.1.5
   Reduced glutathione + methylglyoxal -> (R)-S-lactoylglutathionate(1-)  (cytoplasm)
   Genes: MASS_RS12915

Genes: MASS_RS04460, MASS_RS14565, MASS_RS23195, MASS_RS22885, MASS_RS20965, MASS_RS05045, MASS_RS13990, MASS_RS06420, MASS_RS24365, MASS_RS23485, MASS_RS21615, MASS_RS27130, MASS_RS07240, MASS_RS17015, MASS_RS24125, MASS_RS12845, MASS_RS05100, MASS_RS23260, MASS_RS00990, MASS_RS14400, MASS_RS21170, MASS_RS18620, MASS_RS12915, MASS_RS00705, MASS_RS25155, MASS_RS21620

Subsystem: Pyruvate metabolism